AGORA2 Escherichia coli APEC O1: Glyoxylate and dicarboxylate metabolism
Organism: Escherichia coli APEC O1
20 reactions and 47 genes.

1. 2-Hydroxy-3-oxoadipate glyoxylate-lyase (carboxylating) (2H3OGL)
   2-Hydroxy-3-oxoadipate + Carbon dioxide <-> 2-Oxoglutarate + glyoxylate + proton  (cytosol)
   Genes: APECO1_RS12620

2. glyoxalate carboligase (GLXCL), EC 4.1.1.47
   2 glyoxylate + proton -> 2-Hydroxy-3-oxopropanoate + Carbon dioxide  (cytosol)
   Genes: WP_001331491.1 or WP_011703743.1 or APECO1_RS24960 or APECO1_RS02580
   MetaNetX MNXR2736

3. hydroxypyruvate isomerase (HPYRI), EC 5.3.1.22
   3-hydroxypyruvate <-> 2-Hydroxy-3-oxopropanoate  (cytosol)
   Genes: APECO1_RS02585 or APECO1_RS15580 or WP_001051315.1 or WP_000943566.1 or APECO1_RS24955
   MetaNetX MNXR3014

4. tartronate semialdehyde reductase irreversible (TRSAR)
   2-Hydroxy-3-oxopropanoate + proton + Nicotinamide adenine dinucleotide - reduced -> D-glycerate + Nicotinamide adenine dinucleotide  (cytosol)
   Genes: (APECO1_RS24950 or APECO1_RS18090 or WP_001363040.1 or WP_000765828.1 or APECO1_RS02590 or WP_001020468.1) or (WP_001363040.1 or WP_000765828.1 or APECO1_RS02590 or WP_001020468.1 or APECO1_RS24950 or APECO1_RS18090)

5. Glycerate Kinase (GLYCK2), EC 2.7.1.165, 2.7.1.31
   ATP + D-glycerate -> D-Glycerate 2-phosphate + ADP + proton  (cytosol)
   Genes: WP_001296097.1 or APECO1_RS13615 or APECO1_RS08785
   KEGG R08572; MetaNetX MNXR100329

6. tartronate semialdehyde reductase, NADP (TRSARry), EC 1.1.1.60
   2-Hydroxy-3-oxopropanoate + proton + Nicotinamide adenine dinucleotide phosphate - reduced <-> D-glycerate + Nicotinamide adenine dinucleotide phosphate  (cytosol)
   Genes: (WP_001363040.1 or WP_000765828.1 or APECO1_RS02590 or WP_001020468.1 or APECO1_RS24950 or APECO1_RS18090) or (WP_000765828.1 or WP_001363040.1 or WP_001020468.1 or APECO1_RS02590 or APECO1_RS24950 or APECO1_RS18090)
   MetaNetX MNXR6034

7. Glyoxylate Oxidase (GLXO1)
   glyoxylate + Water + Nicotinamide adenine dinucleotide -> 2 proton + Nicotinamide adenine dinucleotide - reduced + oxalate(2-)  (cytosol)
   Genes: WP_001075686.1 or WP_000183978.1 or WP_000115979.1 or WP_000153502.1 or WP_000997838.1
   MetaNetX MNXR100304

8. Glyoxylate synthase, reversible (GLXS), EC 2.3.3.9
   Coenzyme A + proton + L-malate <-> Acetyl-CoA + glyoxylate + Water  (cytosol)
   Genes: 405955.13.3384_45.peg or 405955.13.4481_44.peg
   MetaNetX MNXR3388

9. Formate Dehydrogenase (FDH), EC 1.2.1.2
   Formate + Nicotinamide adenine dinucleotide -> Carbon dioxide + Nicotinamide adenine dinucleotide - reduced  (cytosol)
   Genes: APECO1_RS08170 or (APECO1_RS08160 or APECO1_RS08155) or APECO1_RS08165 or APECO1_RS08275 or (APECO1_RS22230 or APECO1_RS22235) or APECO1_RS22220 or APECO1_RS22225 or APECO1_RS22240
   Rhea 15988; KEGG R00519; MetaNetX MNXR99475

10. Glycolaldehyde dehydrogenase (GCALDDr), EC 1.2.1.21
   glycolaldehyde + Water + Nicotinamide adenine dinucleotide <-> glycolate + 2 proton + Nicotinamide adenine dinucleotide - reduced  (cytosol)
   Genes: APECO1_RS07885
   MetaNetX MNXR2565

11. Glycolate oxidase (GLYCTO1), EC 1.1.3.15
   glycolate + O2 -> glyoxylate + Hydrogen peroxide  (cytosol)
   Genes: unknown gene and APECO1_RS17290
   Rhea 25314; KEGG R00475; MetaNetX MNXR100338

12. Glycolate oxidase (GLYCTO2), EC 1.1.3.15
   glycolate + Ubiquinone-8 -> glyoxylate + Ubiquinol-8  (cytosol)
   Genes: APECO1_RS17285 and APECO1_RS17290 and APECO1_RS17280
   MetaNetX MNXR55600

13. Glycolate oxidase (GLYCTO3), EC 1.1.3.15
   glycolate + Menaquinone 8 -> glyoxylate + Menaquinol 8  (cytosol)
   Genes: APECO1_RS17290 and APECO1_RS17285 and APECO1_RS17280
   MetaNetX MNXR69173

14. Glycolate oxidase (GLYCTO4), EC 1.1.3.15
   2-Demethylmenaquinone 8 + glycolate -> 2-Demethylmenaquinol 8 + glyoxylate  (cytosol)
   Genes: APECO1_RS17280 and APECO1_RS17290 and APECO1_RS17285
   MetaNetX MNXR69174

15. lacaldehyde reductase (S-propane-1,2-diol forming) (LCARS), EC 1.1.1.77
   proton + (S)-lactaldehyde + Nicotinamide adenine dinucleotide - reduced <-> (S)-propane-1,2-diol + Nicotinamide adenine dinucleotide  (cytosol)
   Genes: (WP_001363011.1 or APECO1_RS15875) or (WP_001363011.1 or APECO1_RS15875)
   Rhea 15936; KEGG R02258; MetaNetX MNXR95714

16. Phosphoglycolate Phosphatase (PGLYCP), EC 3.1.3.18
   2-phosphonatoglycolate(3-) + Water -> glycolate + hydrogenphosphate  (cytosol)
   Genes: APECO1_RS19380 or WP_001031712.1
   MetaNetX MNXR4193

17. (R,R)-tartrate carboxy-lyase (D-glycerate-forming), irreversible (TARCGLYLi)
   proton + L-tartrate -> Carbon dioxide + D-glycerate  (cytosol)
   Genes: APECO1_RS09640 and APECO1_RS09640

18. L(+)-tartrate dehydratase (TARTD), EC 4.2.1.32
   L-tartrate -> Water + Oxaloacetate  (cytosol)
   Genes: APECO1_RS17820 or APECO1_RS17815
   MetaNetX MNXR8544

19. tartrate dehydrogenase (TARTRDH), EC 1.1.1.93
   Nicotinamide adenine dinucleotide + L-tartrate <-> proton + Nicotinamide adenine dinucleotide - reduced + Oxaloglycolate  (cytosol)
   Genes: (APECO1_RS09640 and APECO1_RS09640) or APECO1_RS09640
   MetaNetX MNXR93883

20. meso-Tartaric acid:NAD+ oxidoreductase (TARTRDH2), EC 1.1.1.93
   Nicotinamide adenine dinucleotide + meso-Tartrate <-> proton + Nicotinamide adenine dinucleotide - reduced + Oxaloglycolate  (cytosol)
   Genes: (APECO1_RS09640 and APECO1_RS09640) or APECO1_RS09640
   MetaNetX MNXR7120